A KEGG organism pathway
Organism: Cupriavidus sp. Agwp_2 (Prokaryotes > Bacteria > Betaproteobacteria > Cupriavidus)
Projected from a reference pathway through KEGG orthologs, so not all of it need apply to this organism.

Reaction sequence 1 (genes listed for only part of it):
Step 1: UDP-N-acetyl-alpha-D-glucosamine => UDP-3-O-(3-hydroxytetradecanoyl)-N-acetylglucosamine. (3R)-3-Hydroxytetradecanoyl-[acyl-carrier protein] + UDP-N-acetyl-alpha-D-glucosamine <=> Acyl-carrier protein + UDP-3-O-(3-hydroxytetradecanoyl)-N-acetylglucosamine (R04567, EC 2.3.1.129). Catalysed by UDP-N-acetylglucosamine acyltransferase: lpxA (LPA45_09000).
Step 2: UDP-3-O-(3-hydroxytetradecanoyl)-N-acetylglucosamine => UDP-3-O-(3-hydroxytetradecanoyl)-D-glucosamine. UDP-3-O-(3-hydroxytetradecanoyl)-N-acetylglucosamine + H2O <=> UDP-3-O-(3-hydroxytetradecanoyl)-D-glucosamine + Acetate (R04587, EC 3.5.1.108). Catalysed by UDP-3-O-[3-hydroxymyristoyl] N-acetylglucosamine deacetylase: lpxC (LPA45_15255).
Step 3: UDP-3-O-(3-hydroxytetradecanoyl)-D-glucosamine => UDP-2,3-bis(3-hydroxytetradecanoyl)glucosamine. UDP-3-O-(3-hydroxytetradecanoyl)-D-glucosamine + (3R)-3-Hydroxytetradecanoyl-[acyl-carrier protein] <=> UDP-2,3-bis(3-hydroxytetradecanoyl)glucosamine + Acyl-carrier protein (R04550, EC 2.3.1.191). Catalysed by UDP-3-O-[3-hydroxymyristoyl] glucosamine N-acyltransferase: lpxD (LPA45_09010).
Step 4: UDP-2,3-bis(3-hydroxytetradecanoyl)glucosamine => Lipid X. UDP-2,3-bis(3-hydroxytetradecanoyl)glucosamine + H2O <=> UMP + Lipid X (R04549, EC 3.6.1.54). Catalysed by UDP-2,3-diacylglucosamine hydrolase: LPA45_05605.
Step 5: UDP-2,3-bis(3-hydroxytetradecanoyl)glucosamine + Lipid X => Lipid A disaccharide. UDP-2,3-bis(3-hydroxytetradecanoyl)glucosamine + Lipid X <=> UDP + Lipid A disaccharide (R04606, EC 2.4.1.182). Catalysed by lipid-A-disaccharide synthase: lpxB (LPA45_08995).
Step 6: Lipid A disaccharide => 2,3,2'3'-Tetrakis(3-hydroxytetradecanoyl)-D-glucosaminyl-1,6-beta-D-glucosamine 1,4'-bisphosphate. ATP + Lipid A disaccharide <=> ADP + 2,3,2'3'-Tetrakis(3-hydroxytetradecanoyl)-D-glucosaminyl-1,6-beta-D-glucosamine 1,4'-bisphosphate (R04657, EC 2.7.1.130). Catalysed by tetraacyldisaccharide 4'-kinase: lpxK (LPA45_02945).
Step 7: 2,3,2'3'-Tetrakis(3-hydroxytetradecanoyl)-D-glucosaminyl-1,6-beta-D-glucosamine 1,4'-bisphosphate => 3-Deoxy-D-manno-octulosonyl-lipid IV(A). 2,3,2'3'-Tetrakis(3-hydroxytetradecanoyl)-D-glucosaminyl-1,6-beta-D-glucosamine 1,4'-bisphosphate + CMP-3-deoxy-D-manno-octulosonate <=> 3-Deoxy-D-manno-octulosonyl-lipid IV(A) + CMP (R04658, EC 2.4.99.12). Catalysed by 3-deoxy-D-manno-octulosonic-acid transferase: waaA (LPA45_13295).
Step 8: 3-Deoxy-D-manno-octulosonyl-lipid IV(A) => KDO2-lipid IVA. 3-Deoxy-D-manno-octulosonyl-lipid IV(A) + CMP-3-deoxy-D-manno-octulosonate <=> KDO2-lipid IVA + CMP (R05074, EC 2.4.99.13). Catalysed by 3-deoxy-D-manno-octulosonic-acid transferase: waaA.
Step 9: KDO2-lipid IVA => Lauroyl-KDO2-lipid IV(A). Dodecanoyl-[acyl-carrier protein] + KDO2-lipid IVA <=> Lauroyl-KDO2-lipid IV(A) + Acyl-carrier protein (R05146, EC 2.3.1.241). Catalysed by Kdo2-lipid IVA lauroyltransferase/acyltransferase: LPA45_00925, LPA45_00930.
Step 10: Lauroyl-KDO2-lipid IV(A) => KDO2-lipid A. Reaction R05075. No gene is listed for this step.

Further reactions:
* KDO2-lipid A => (S)-2-Hydroxymyristate-modified lipid A. KDO2-lipid A + 2-Oxoglutarate + Oxygen <=> (S)-2-Hydroxymyristate-modified lipid A + Succinate + CO2 (R12210, EC 1.14.11.-). Catalysed by beta-hydroxylase: lpxO (LPA45_04420).
* Octadecanoyl-[acyl-carrier protein] + H. pylori KDO2-lipid IVA <=> Stearoyl-KDO2-lipid IVA + Acyl-carrier protein (R12193, EC 2.3.1.-). Catalysed by Kdo2-lipid IVA lauroyltransferase/acyltransferase: LPA45_00925, LPA45_00930.
* 3-Deoxy-D-manno-octulosonyl-lipid IV(A) + CMP-3-deoxy-D-manno-octulosonate <=> Di[3-deoxy-D-manno-octulosonyl]-lipid IV(A) + CMP (R06285, EC 2.4.99.13). Catalysed by 3-deoxy-D-manno-octulosonic-acid transferase: waaA.

Other genes on the map:
* LPA45_22095: lipid
* waaC (LPA45_04095): (GenBank) lipopolysaccharide heptosyltransferase I [K02841; EC 2.4.99.23]
* waaC (LPA45_13300): (GenBank) lipopolysaccharide heptosyltransferase I [K02841; EC 2.4.99.23]
* waaF (LPA45_02705): (GenBank) lipopolysaccharide heptosyltransferase II [K02843; EC 2.4.99.24]

This pathway is Lipopolysaccharide biosynthesis - Cupriavidus sp. Agwp_2.
KEGG pathway cupa00540
Class: Metabolism > Glycan biosynthesis and metabolism
